One subsystem of KBase model GCF_000212375.1, a genome-scale metabolic model of Porphyromonas asaccharolytica DSM 20707: 3 reactions and 3 genes.
The model file names no subsystems; reactions are grouped by the subsystem or pathway that their identifiers have in BiGG, VMH, KEGG or MetaCyc, so a group may be only a fragment of its pathway.

1. ATP:D-fructose-6-phosphate 1-phosphotransferase, EC 2.7.1.11
   ATP + D-fructose-6-phosphate <-> ADP + H+ + D-fructose-1,6-bisphosphate  (cytosol)
   Genes: pfkA [PORAS_RS05670]

2. D-Fructose-1,6-bisphosphate 1-phosphohydrolase, EC 3.1.3.11
   H2O + D-fructose-1,6-bisphosphate -> Phosphate + D-fructose-6-phosphate  (cytosol)
   Genes: PORAS_RS08490

3. D-fructose-1,6-bisphosphate D-glyceraldehyde-3-phosphate-lyase (glycerone-phosphate-forming), EC 4.1.2.13
   D-fructose-1,6-bisphosphate <-> Glycerone-phosphate + Glyceraldehyde3-phosphate  (cytosol)
   Genes: PORAS_RS05905

Subsystem: Methane metabolism